One subsystem of AGORA2 Streptococcus agalactiae GB00084, a genome-scale metabolic model of Streptococcus agalactiae GB00084, version 2.01: 481 reactions and 124 genes.

- ATP + Water -> ADP + proton + hydrogenphosphate in the cytosol. Demand for ATP, Cytosolic, no gene assigned. MetaNetX MNXR892.
- -> DNA replication in the cytosol. DNA replication, encoded by (QOR44_RS07790 or SAG0308_RS112215) and (WP_000609373.1 or SAG0308_RS112740 or SAG0308_RS116945 or SAG0308_RS116940) and SAG0308_RS117690 and (SAG0308_RS118685 or SAG0308_RS120225) and SAG0308_RS117615 and SAG0308_RS112330 and SAG0308_RS119825 and (SAG0308_RS112210 or WP_000221690.1) and SAG0308_RS118360 and SAG0308_RS119920 and SAG0308_RS114415 and unknown gene and SAG0308_RS112120 and (SAG0308_RS111495 or WP_000734870.1) and (SAG0308_RS116165 or gyrB or QOR44_RS03030) and (dnaA or SAG0308_RS118355) and SAG0308_RS119630 and SAG0308_RS119325 and (gyrA or SAG0308_RS120320) and unknown gene and SAG0308_RS117695 and SAG0308_RS116655 and (SAG0308_RS120530 or WP_000246611.1).
- -> Protein biosynthesis in the cytosol. Protein biosynthesis, encoded by SAG0308_RS115990 and SAG0308_RS111200 and SAG0308_RS112545 and SAG0308_RS116035 and SAG0308_RS116045 and SAG0308_RS116000 and SAG0308_RS115450 and SAG0308_RS115100 and SAG0308_RS115475 and SAG0308_RS115960 and SAG0308_RS116760 and (fmt or SAG0308_RS114420) and SAG0308_RS118150 and SAG0308_RS113205 and SAG0308_RS113390 and SAG0308_RS119260 and SAG0308_RS118300 and SAG0308_RS118015 and SAG0308_RS114190 and SAG0308_RS112050 and unknown gene and SAG0308_RS120015 and SAG0308_RS116080 and SAG0308_RS115025 and SAG0308_RS116040 and SAG0308_RS115965 and SAG0308_RS116055 and SAG0308_RS112745 and SAG0308_RS119450 and SAG0308_RS116010 and SAG0308_RS111210 and SAG0308_RS118020 and SAG0308_RS111275 and SAG0308_RS110870 and SAG0308_RS114035 and SAG0308_RS111270 and SAG0308_RS116835 and SAG0308_RS112535 and SAG0308_RS115970 and unknown gene and (SAG0308_RS118405 or WP_000282852.1) and SAG0308_RS116805 and SAG0308_RS115260 and SAG0308_RS115975 and SAG0308_RS117985 and SAG0308_RS113090 and SAG0308_RS113085 and SAG0308_RS118010 and SAG0308_RS116050 and SAG0308_RS111505 and SAG0308_RS115995 and SAG0308_RS116015 and SAG0308_RS118005 and SAG0308_RS115505 and SAG0308_RS116365 and SAG0308_RS119735 and SAG0308_RS114200 and SAG0308_RS120025 and SAG0308_RS116095 and SAG0308_RS116025 and SAG0308_RS118165 and SAG0308_RS110875 and SAG0308_RS120270 and SAG0308_RS116005 and SAG0308_RS116560 and SAG0308_RS111895 and SAG0308_RS116060 and SAG0308_RS115500 and SAG0308_RS114625 and SAG0308_RS116020 and SAG0308_RS112735 and SAG0308_RS115980 and SAG0308_RS111150 and (SAG0308_RS116030 or SAG0308_RS113010) and SAG0308_RS116085 and SAG0308_RS115985 and SAG0308_RS112540.
- -> RNA transcription in the cytosol. RNA transcription, encoded by unknown genes and SAG0308_RS119320 and SAG0308_RS111120 and SAG0308_RS119305 and SAG0308_RS119300 and SAG0308_RS111055 and SAG0308_RS115270 and SAG0308_RS115275 and SAG0308_RS116090 and (WP_000754611.1 or SAG0308_RS114885) and (rpoD or SAG0308_RS111490) and SAG0308_RS114740.
Boundary reactions, cytosol, leaves the system: 5-deoxyribose; 5-Methylthio-D-ribose; Hydroquinone; Sodium; Biotin; 5-Deoxyadenosine; teichuronic acid (GlcA + GalNac, 45 repeating unit).
Boundary reactions, cytosol, both ways: 4,5-dihydroxy-2,3-pentanedione; Produced biomass; Peptidoglycan polymer (n-1 subunits); Sulfur.
Boundary reactions, extracellular space, both ways: 1-hydroxy S-ibuprofen; 1-hydroxy S-ibuprofen-glucuronide; 1-OH-midazolam-glucuronide; 1-OH-midazolam; meso-2,6-Diaminoheptanedioate; 2-hydroxy-atorvastatin-acid / ortho-hydroxy-atorvastatin acid; 2-hydroxy-atorvastatin-acyl-glucuronide; 2-hydroxy-atorvastatin-lactone / ortho-hydroxy-atorvastatin lactone; 2-hydroxy-atorvastatin-lactone-glucuronide; 2-hydroxy-S-ibuprofen; 2-hydroxy S-ibuprofen-glucuronide; 2-Hydroxycarbamazepine; 2-Hydroxy Carbamazepine Glucuronide; 2-Hydroxymetronidazole; 2-Hydroxymetronidazole Glucuronide; 3-hydroxy S-ibuprofen; 3-hydroxy S-ibuprofen-glucuronide; 3-methoxy-acetaminophen; 3-Hydroxycarbamazepine; 3-Hydroxy Carbamazepine Glucuronide; 3-Hydroxydesloratadine; 3-Hydroxydesloratadine Glucuronide; 3-Hydroxy N-Desethylamiodarone (3-Hydroxy_MDEA) (M8); 3-Hydroxy N-Desethylamiodarone Glucuronide (3-Hydroxy_MDEA_Glc) (M15); 3-Hydroxymorphinan; 3-Hydroxymorphinan O-Glucuronide; 4-Amino-5-hydroxymethyl-2-methylpyrimidine; 4-Dehydroxytempol; 4-Dehydroxytempol 1-O-Glucuronide; 4-OH-midazolam-glucuronide; 4-Hydroxydiclofenac; 4-Hydroxydiclofenac Glucuronide; 4-Hydroxybenzyl Ketoprofen; 4-Hydroxybenzyl Ketoprofen Glucuronide; 4-Hydroxy Levamisole (M1); 4-Hydroxy Levamisole Glucuronide; 4-Hydroxymethamphetamine; 4-Hydroxymethamphetamine Glucuronide; 4-Hydroxypropanolol; 4-Hydroxypropranolol Glucuronide; 4-Hydroxytriazolam; 4-Hydroxy Triazolam Glucuronide; 4-Hydroxyvoriconazole; 4-Hydroxyvoriconazole Glucuronide; 4-OH-midazolam; 5-Hydroxy-Sulfapyridine; 5-Hydroxy-Sulfapyridine-O-Glucuronide; 5-hydroxy-fluvastatin; 5-hydroxy-fluvastatin-glucuronide; 6-beta-OH-gliclazide; 6-beta-OH-gliclazide-glucuronide; 6-hydroxy-fluvastatin; 6-hydroxy-fluvastatin-glucuronide; 7-Aminoclonazepam; 7-beta-OH-gliclazide; 7-beta-OH-gliclazide-glucuronide; 7-hydroxy-Efavirenz; 7-hydroxy-Efavirenz Glucuronide; 8,14-Dihydroxyefavirenz; 8,14-Dihydroxyefavirenz Glucuronide; 8-hydroxy-Efavirenz; 8-hydroxy-Efavirenz Glucuronide; chenodeoxycholate; N-Hydroxylated Phenacetin; N-Hydroxylated Phenacetin Glucuronide; R-6-Hydroxywarfarin; R-6-Hydroxywarfarin Glucuronate; R-7-Hydroxywarfarin; R-7-Hydroxy Warfarin Glucuronate; R-8-Hydroxywarfarin; R-8-Hydroxywarfarin Glucuronate; S-4-Hydroxywarfarin; S-4-Hydroxywarfarin Glucuronate; S-6-Hydroxywarfarin; S-6-Hydroxywarfarin Glucuronate; Acetate; Acetyl 4-Aminobenzoylglycine; Acetyl 4-Aminobenzoylglycine Glucuronide; Acetaldehyde; N-acetyl-D-glucosamine; acetaminophen/ paracetamol; Acetaminophen Glucuronide; Acetaminophen glucuronide; N-acetylneuraminate; (R)-Acetoin; Adenine; Adenosylcobalamin; L-alanine; L-alanyl-L-aspartate; L-alanyl-L-glutamine; L-alanyl-L-glutamate; L-alanylglycine; L-alanyl-L-histidine; L-alanyl-L-leucine; L-alanyl-L-threonine; 4-Hydroxyalprazolam; 4-Hydroxyalprazolam Glucuronide; Alpha-Hydroxyalprazolam; Alpha-Hydroxyalprazolam Glucuronide; Desmethylalfentanil (AM14); Desmethylalfentanil Glucuronide (AM14 Glucuronide); AM1c (cyclosporine); AM1c-glucuronide (cyclosporine); N-(4-Hydroxyphenyl)Propanamide (AM5); N-(4-Hydroxyphenyl)Propanamide Glucuronide (AM5 Glucuronide); Desmethylnoralfentanil (AM6); Desmethylnoralfentanil Glucuronide (AM6 Glucuronide); Amiodarone; Carboxylamiodarone (M12); Carboxylamiodarone Glucuronide (M19); Amiodarone Glucuronide (M16); 4-Aminobenzoylglycine; 4-Aminobenzoylglycine Glucuronide; Oxidation Product Of M3 M6; Amantadine M6 Glucuronide; 7-Amino Nitrozepam; L-arabinose; Arbutin; L-arginine; Arsenobetaine; L-asparagine; L-aspartate; atorvastatin-acid; atorvastatin-acyl-glucuronide / G2; atorvastatin-ether-glucuronide -G1; atorvastatin-lactone; atorvastatin-lactone-ether-glucuronide / G3; (Bis-(P-Hydroxyphenyl)-Pyridyl-2-Methane; Bis-(P-Hydroxy-Phenyl)-Pyridyl-2-Methane Glucuronide; BILR 355; BILR M10; BILR M12; BILR M14; BILR M15; BILR M16; BILR M7; Bosentan; Bosentan Glucuronide; Biotin; benzoate; Benzoic Acid Glucuronide; calcium(2+); S-carboxy ibuprofen; S-carboxy ibuprofen glucuronide; Carbamazepine; Carbamazepine Glucuronide; Cadmium; CD6168; CD6168 Glucuronide; cellobiose.
Boundary reactions, extracellular space, both ways: L-cysteinylglycine; Chloramphenicol; Chloramphenicol 3-Glucuronide; Choline; Cholate; Choline sulfate; Citrate; Chloride; Celecoxib; Carboxycelecoxib; Carboxycelecoxib Glucuronide; Celecoxib Glucuronide; Clopidogrel Carboxylic Acid; Clopidogrel Acyl-Beta-D-Glucuronide; Carbon dioxide; Co2+; L-Carnitine; cerivastatin-M1; cerivastatin-M23; crotonobetaine; Cu2+; cerivastatin-M1-glucuronide; cerivastatin-M23-glucuronide; L-cysteine; Clonazepam; Deaminated Amiodarone (M5); Deaminated Amiodarone Glucuronide (M14); Diclofenac; Diclofenac Acyl Glucuronide; deoxycholic acid; Di-N-Desethylamiodarone (DDEA); Di-N-Desethylamiodarone Glucuronide Conjugate (DDEA_Glc); Desmethylastemizole; Desmethylastemozole Glucuronide; Gemcitabine; 2,2-Difluorodeoxyuridine; glycochenodeoxycholate; 1,4-Dihydroxy-2-naphthoate; Diacetyl; Digoxin; Digoxin 16-Glucuronide; Deleobuvir; Deleobuvir Glucuronide; 5-O-Desmethyl Donepezil; 6-O-Desmethyldonepezil; Donepezil Metabolite M11; Donepezil Metabolite M12; Donepezil Metabolite M13; Donepezil Metabolite M14; Donepezil Metabolite M9; Etravarine Dihydroxylated (M4, M5, M6); Etravarine Dihydroxylated Glucuronide; Dihydroxyvoriconazole; Dihydroxyvoriconazole Glucuronide; 2-deoxy-D-ribose; Dextrorphan; Dextrorphan O-Glucuronide; Efavirenz; Efavirenz Glucuronide; Eltrombopag; Eltrombopag Glucuronide (M2); Eltrombopag M3 (Glucuronide Conjugate); Eltrombopag M4 (Glucuronide Conjugate); Estradiol c; 17beta-estradiol 3-glucosiduronic acid; Estriol c; 16-Glucuronide-estriol; Estrone cytosol; estrone 3-glucosiduronic acid; Ethanol; Ezetimibe; Ezetimibe Glucuronide; Fe2+; Fe3+; Ferrichrome; Folate; Formate; D-Fructose; fluvastatin; fluvstatin-glucuronide; des-isopropyl-dihydro-fluvastatin-tetranor; des-isopropyl-dihydro-fluvastatin-tetranor-glucuronide; D-Galactose; galactitol; D-Glucosamine; gamma-butyrobetaine; glycolaldehyde; glycocholate; glucuronide-conjugate of 3-methoxy-acetaminophen; D-glucose; D-glucuronate; L-glutamine; Galantamine; Galantamine Glucuronide; L-glutamate; Glycine; Glycyl-L-asparagine; Glycyl-L-aspartate; glycine betaine; Glycerol; Glycerol 3-phosphate; Gly-Cys; Glycyl-L-glutamine; Glycyl-L-glutamate; Glycylleucine; Glycyl-L-methionine; Glycylphenylalanine; Glycylproline; Glycyl-L-tyrosine; Gemfibrozil; Gemfibrozil 1-O-Beta-Glucuronide; Gemfibrozil M1 (4-Ring Hydroxylated Metabolite); Gemfibrozil M2 (Benzyl Alcohol Metabolite); Gemfibrozil M3 (Benzoic Acid Metabolite); M3 Glucuronide; M2 Glucuronide; M1 Glucuronide; glucuronide-thiomethyl-acetaminophen conjugate; proton; Water; Hydrogen sulfide; L-histidine; Hesperetin; Hesperetin 3,7-Diglucuronide; Hesperetin 3-O-Glucuronide (Aglycone Of Hesperidin); Hesperetin 3-O-Sulfate; Hesperetin 3-O-Glucuronide 7-Sulfate; Hesperetin 7-O-Glucuronide (Aglycone Of Hesperidin); Hesperetin 7-O-Sulfate; Hesperetin 7-O-Glucuronide 3-Sulfate; ibuprofen-S; ibuprofen acyl glucuronide; L-isoleucine; Indomethacin; Indomethacin Glucuronide; Indinavir; Indanyl Glucuronide M1; Isosorbide 5-Mononitrate; Isosorbide 5-Mononitrate 2-Beta-D-Glucuronide; potassium; Ketoprofen (2-(3-Benzoylphenyl)Propionic Acid); Ketoprofen Glucuronide; D-lactate; L-lactate; L-leucine; Losartan-E3174/ losartan-M6; Losartan; Losartan-N1-glucuronide; Losartan-M4 (glucuronide derivative); Losartan-N2-glucuronide / Losartan-M7.
Boundary reactions, extracellular space, both ways: L-lysine; Maltose; Maltohexaose; maltotriose; D-Mannose; Midazolam; Midazolam Glucuronide; Midazolam-Glucuronide; D-Methionine; L-methionine; L-methionyl-L-alanine; L-methionine-R-sulfoxide; L-Methionine Sulfoxide; magnesium; Misonidazole; Misonidazole Glucuronide; Mn2+; D-Mannitol; Menaquinone 7; Menaquinone 8; Morphine; Morphine 3-Glucuronide; Morphine 6-Glucuronide; Metronidazole; Metronidazole Beta-D-Glucuronide; Sodium; Nicotinate; Nitrosochloramphenicol; Ammonium; Nisoldipine (M5); Nisoldipine (M5) Glucuronide; Norverapamil; Norverapamil Glucuronide; Nitrazepam, Benzalin, Neozepam; O2; O-Desmethylepigalantamine; O-Desmethylepigalantamine Glucuronide; O-Desmethylgalantamine; O-Desmethylgalantamine Glucuronide; Etravarine Monohydroxylated (M1, M2, M3); Etravarine Monohydroxylated Glucuronide (M7); P-Hydroxyphenobarbital; Phenobarbital O-Glucuronide; Ornithine; L-phenylalanine; Protoheme; p-hydroxyphenylpropionic acid; 3-(3-Hydroxyphenyl)Propionate Glucuronide; Phenacetin Glucuronide; hydrogenphosphate; (R)-Pantothenate; L-proline; Probenecid; Probenecid Acyl Beta-D-Glucuronide; Prontosil; Prontosil Glucuronide; Propranolol; Propranolol Glucuronide; Paroxetine Mi; Paroxetine Mii; Paroxetine Mii Glucuronide; Paroxetine Mi Glucuronide; Putrescine; pitavastatin; pitavastatin-glucuronide; pullulan (n=1200 repeat units, alpha-1,4 and alph-1,6 bounds); pravastatin; pravastatin glucuronide; Ubiquinone-8; R406; Lactam N-Glucuronide Of R406; R529; Glucuronide R529; Regorafenib; regorafenib-N-ß-glucuronide; Repaglinide; Repaglinide Acyl-Beta-D-Glucuronide; D-ribose; Riboflavin; SKF 104557 (N-Despropyl Ropinirole); SKF 104557 Carbamyl Glucuronide; SKF 96990; SKF 96990 Glucuronide; Hydroxy Ropinirole; SKF 89124 Glucuronide; rosuvastatin; rosuvastatin-glucuronide; Salicin; Sb-611855 (Intermediate Of M3); Sb_Y (Intermediate Of M4); D-glucitol; SCH 488128; SCH 57871; SCH 57871 Glucuronide; L-serine; Nw 1689 (N-Dealkylated Safinamide); Nw 1689 Acyl Glucuronide; Sulfathiazole; Sulfathiazole Glucuronide; simvastatin-acyl-glucuronide; 2-Sulfamoylacetylphenol; 2-Sulfamoylacetylphenol Glucuronide; simvastatin dihydroxy acid form; SN-38; SN38 glucuronide; sulfate; Spermidine; Sulfinpyrazone; Sulfinpyrazone Glucuronide; Sulfinpyrazone Sulfone; Sulfinpyrazone Sulfone Glucuronide; Sitagliptin; Sitagliptin M3 (Ether Glucuronide Conjugate Of A Hydroxylated Derivative); Sitagliptin M4 (N-Carbomyl Glucuronide Conjugate); Succinate; Sucrose; N-(2-Methyl-3-Chlorophenyl)-Anthranilic Acid; Taurine; taurocholate; taurochenodeoxycholate; Taurodeoxycholic acid; Troglitazone; Troglitazone Glucuronide; Thiamin; L-threonine; thiomethyl-sulphoxide-conjugate-acetaminophen; Tolfenamic Acid; Tolfenamic Acid 1A; Tolfenamic Acid 1B; Tolfenamic Acid 1X; Tolfenamic Acid 2; Tolfenamic Acid 2A; Tolfenamic Acid 3; Tolfenamic Acid 4; N-(2-Hydroxymethyl-3-Chlorophenyl)-Anthranilic Acid; N-(2-Hydroxymethyl-3-Chloro-4-Hydroxyphenyl)-Anthranilic Acid; N-(2-Formyl-3-Chlorophenyl) Anthranilic Acid; N-(2-Methyl-3- Chloro-4-Hydroxyphenyl)-Anthranilic Acid; Tolfenamic Acid M4A; N-(2-Methyl-3-Chloro-5-Hydroxyphenyl)-Anthranilic Acid; Tolfenamic Acid M5A; Tolfenamic Acid M5B; N-(2-Carboxy-3-Chlorophenyl)-Anthranilic Acid; N-(2-Methyl-3-Chloro-4-Metoxyphenyl)-Anthranilic Acid; Telmisartan; Telmisartan Glucuronide; thiomethyl-conjugate-acetaminophen; Tolcapone; Tolcapone N-Acetyl Amino Metabolite; Tolcapone N-Acetyl Amino Glucuronide.
Boundary reactions, extracellular space, both ways: Tolcapone Amine Derivative; Tolcapone Amine Glucuronide; Tolcapone 3-Beta-D-Glucuronide; Tempol 1-O-Glucuronide And 4-O-Glucoside; Tempol 4-O-Glucoside; Tempol 4-O-Glucuronide; Tempol Hydroxylamine; Trehalose; L-tryptophan; thiomethyl-sulphoxide-acetaminophen-glucuronide; L-tyrosine; uracil; Urea; L-valine; Xanthine; Zinc.

Genes: QOR44_RS07790, SAG0308_RS112215, WP_000609373.1, SAG0308_RS112740, SAG0308_RS116945, SAG0308_RS116940, SAG0308_RS117690, SAG0308_RS118685, SAG0308_RS120225, SAG0308_RS117615, SAG0308_RS112330, SAG0308_RS119825, SAG0308_RS112210, WP_000221690.1, SAG0308_RS118360, SAG0308_RS119920, SAG0308_RS114415, SAG0308_RS112120, SAG0308_RS111495, WP_000734870.1, SAG0308_RS116165, gyrB, QOR44_RS03030, dnaA, SAG0308_RS118355, SAG0308_RS119630, SAG0308_RS119325, gyrA, SAG0308_RS120320, SAG0308_RS117695, SAG0308_RS116655, SAG0308_RS120530, WP_000246611.1, SAG0308_RS115990, SAG0308_RS111200, SAG0308_RS112545, SAG0308_RS116035, SAG0308_RS116045, SAG0308_RS116000, SAG0308_RS115450, SAG0308_RS115100, SAG0308_RS115475, SAG0308_RS115960, SAG0308_RS116760, fmt, SAG0308_RS114420, SAG0308_RS118150, SAG0308_RS113205, SAG0308_RS113390, SAG0308_RS119260, SAG0308_RS118300, SAG0308_RS118015, SAG0308_RS114190, SAG0308_RS112050, SAG0308_RS120015, SAG0308_RS116080, SAG0308_RS115025, SAG0308_RS116040, SAG0308_RS115965, SAG0308_RS116055, SAG0308_RS112745, SAG0308_RS119450, SAG0308_RS116010, SAG0308_RS111210, SAG0308_RS118020, SAG0308_RS111275, SAG0308_RS110870, SAG0308_RS114035, SAG0308_RS111270, SAG0308_RS116835, SAG0308_RS112535, SAG0308_RS115970, SAG0308_RS118405, WP_000282852.1, SAG0308_RS116805, SAG0308_RS115260, SAG0308_RS115975, SAG0308_RS117985, SAG0308_RS113090, SAG0308_RS113085, SAG0308_RS118010, SAG0308_RS116050, SAG0308_RS111505, SAG0308_RS115995, SAG0308_RS116015, SAG0308_RS118005, SAG0308_RS115505, SAG0308_RS116365, SAG0308_RS119735, SAG0308_RS114200, SAG0308_RS120025, SAG0308_RS116095, SAG0308_RS116025, SAG0308_RS118165, SAG0308_RS110875, SAG0308_RS120270, SAG0308_RS116005, SAG0308_RS116560, SAG0308_RS111895, SAG0308_RS116060, SAG0308_RS115500, SAG0308_RS114625, SAG0308_RS116020, SAG0308_RS112735, SAG0308_RS115980, SAG0308_RS111150, SAG0308_RS116030, SAG0308_RS113010, SAG0308_RS116085, SAG0308_RS115985, SAG0308_RS112540, SAG0308_RS119320, SAG0308_RS111120, SAG0308_RS119305, SAG0308_RS119300, SAG0308_RS111055, SAG0308_RS115270, SAG0308_RS115275, SAG0308_RS116090, WP_000754611.1, SAG0308_RS114885, rpoD, SAG0308_RS111490, SAG0308_RS114740

Subsystem: Exchange/demand reaction